Pyruvate metabolism - Brucella suis bv. 3
KEGG pathway bsz00620
Organism: Brucella suis bv. 3 (Prokaryotes > Bacteria > Alphaproteobacteria > Brucella)
Genes are placed on KEGG's reference pathway by orthology. The organism may not use every step.
Class: Metabolism > Carbohydrate metabolism

[Pyruvate oxidation, pyruvate => acetyl-CoA (module M00307, complete in this genome)]
Step 1: Pyruvate + Thiamin diphosphate => 2-(alpha-Hydroxyethyl)thiamine diphosphate. Pyruvate + Thiamin diphosphate <=> 2-(alpha-Hydroxyethyl)thiamine diphosphate + CO2 (R00014, EC 1.2.4.1). Catalysed by pyruvate dehydrogenase E1 component subunit alpha: pdhA (DK67_1158); pyruvate dehydrogenase E1 component subunit beta: DK67_1159.
Step 2: 2-(alpha-Hydroxyethyl)thiamine diphosphate + Enzyme N6-(lipoyl)lysine <=> [Dihydrolipoyllysine-residue acetyltransferase] S-acetyldihydrolipoyllysine + Thiamin diphosphate (R03270, EC 1.2.4.1). Catalysed by pyruvate dehydrogenase E1 component subunit alpha: pdhA; pyruvate dehydrogenase E1 component subunit beta: DK67_1159.
Step 3: [Dihydrolipoyllysine-residue acetyltransferase] S-acetyldihydrolipoyllysine <=> Acetyl-CoA + Enzyme N6-(dihydrolipoyl)lysine. Acetyl-CoA + Enzyme N6-(dihydrolipoyl)lysine <=> CoA + [Dihydrolipoyllysine-residue acetyltransferase] S-acetyldihydrolipoyllysine (R02569, EC 2.3.1.12). Catalysed by pyruvate dehydrogenase E2 component (dihydrolipoyllysine-residue acetyltransferase): DK67_1160, DK67_2069.
  Alternative to steps 1-3: Pyruvate => Acetyl-CoA. Pyruvate + CoA + NAD+ <=> Acetyl-CoA + CO2 + NADH + H+ (R00209, EC 1.2.1.104). Catalysed by pyruvate dehydrogenase E1 component subunit alpha: pdhA; pyruvate dehydrogenase E1 component subunit beta: DK67_1159; dihydrolipoyl dehydrogenase: lpdA (DK67_1162), lpdA (DK67_2525), lpdA (DK67_436); pyruvate dehydrogenase E2 component (dihydrolipoyllysine-residue acetyltransferase): DK67_1160, DK67_2069.
Step 4: Enzyme N6-(dihydrolipoyl)lysine <=> Enzyme N6-(lipoyl)lysine. Enzyme N6-(dihydrolipoyl)lysine + NAD+ <=> Enzyme N6-(lipoyl)lysine + NADH + H+ (R07618, EC 1.8.1.4). Catalysed by dihydrolipoyl dehydrogenase: lpdA.

[CAM (Crassulacean acid metabolism), light (module M00169, complete in this genome)]
Step 1: (S)-Malate <=> Pyruvate + CO2. (S)-Malate + NADP+ <=> Pyruvate + CO2 + NADPH + H+ (R00216, EC 1.1.1.40). Catalysed by malate dehydrogenase (oxaloacetate-decarboxylating)(NADP+): dme (DK67_1912), DK67_51, DK67_52.
Step 2: Pyruvate <=> Phosphoenolpyruvate. ATP + Pyruvate + Orthophosphate <=> AMP + Phosphoenolpyruvate + Diphosphate (R00206, EC 2.7.9.1). Catalysed by pyruvate, orthophosphate dikinase: ppdK (DK67_1427).

[Further reactions]
  Acetyl phosphate <=> Acetate. ATP + Acetate <=> ADP + Acetyl phosphate (R00315, EC 2.7.2.1). Catalysed by acetate kinase: ackA (DK67_2392).
  Oxaloacetate <=> (S)-Malate. (S)-Malate + NAD+ <=> Oxaloacetate + NADH + H+ (R00342, EC 1.1.1.37). Catalysed by malate dehydrogenase: mdh (DK67_428).
  Phosphoenolpyruvate => Pyruvate. ATP + Pyruvate <=> ADP + Phosphoenolpyruvate (R00200, EC 2.7.1.40). Catalysed by pyruvate kinase: pyk (DK67_589).
  Acetate <=> Acetyl adenylate. ATP + Acetate <=> Diphosphate + Acetyl adenylate (R00316, EC 6.2.1.1). Catalysed by acetyl-CoA synthetase: DK67_2458, acs (DK67_538).
  Acetyl adenylate <=> Acetyl-CoA. Acetyl adenylate + CoA <=> AMP + Acetyl-CoA (R00236, EC 6.2.1.1). Catalysed by acetyl-CoA synthetase: DK67_2458, acs.
  Acetyl-CoA => Acetoacetyl-CoA. 2 Acetyl-CoA <=> CoA + Acetoacetyl-CoA (R00238, EC 2.3.1.9). Catalysed by acetyl-CoA C-acetyltransferase: DK67_2456, DK67_2753, phbA (DK67_572).
  Acetyl-CoA => (S)-Malate. (S)-Malate + CoA <=> Acetyl-CoA + H2O + Glyoxylate (R00472, EC 2.3.3.9). Catalysed by malate synthase: glcB (DK67_679).
  Pyruvate => Oxaloacetate. ATP + Pyruvate + HCO3- <=> ADP + Orthophosphate + Oxaloacetate (R00344, EC 6.4.1.1). Catalysed by pyruvate carboxylase: pyc (DK67_564).
  Acetate <=> Acetyl-CoA. Succinyl-CoA + Acetate <=> Acetyl-CoA + Succinate (R10343, EC 2.8.3.18). Catalysed by succinyl-CoA:acetate CoA-transferase: DK67_1953.
  Acetyl-CoA => Malonyl-CoA. ATP + Acetyl-CoA + HCO3- <=> ADP + Orthophosphate + Malonyl-CoA (R00742, EC 6.4.1.2). Catalysed by acetyl-CoA carboxylase, biotin carboxylase subunit: accC (DK67_1807); acetyl-CoA carboxylase carboxyl transferase subunit alpha: accA (DK67_335); acetyl-CoA carboxylase carboxyl transferase subunit beta: accD (DK67_263); acetyl-CoA carboxylase biotin carboxyl carrier protein: accB (DK67_1808).
  Acetyl-CoA <=> Acetate. Acetyl-CoA + Propanoate <=> Acetate + Propanoyl-CoA (R00928, EC 2.8.3.1). Catalysed by propionate CoA-transferase: DK67_319.
  Acetyl-CoA => alpha-Isopropylmalate. alpha-Isopropylmalate + CoA <=> Acetyl-CoA + 3-Methyl-2-oxobutanoic acid + H2O (R01213, EC 2.3.3.13). Catalysed by 2-isopropylmalate synthase: DK67_1595, leuA (DK67_756).
  (R)-Lactate => Pyruvate. (R)-Lactate + 2 Ferricytochrome c <=> Pyruvate + 2 Ferrocytochrome c + 2 H+ (R00197, EC 1.1.2.4). Catalysed by D-lactate dehydrogenase (cytochrome): DK67_896.
  Oxaloacetate <=> Phosphoenolpyruvate. ATP + Oxaloacetate <=> ADP + Phosphoenolpyruvate + CO2 (R00341, EC 4.1.1.49). Catalysed by phosphoenolpyruvate carboxykinase (ATP): pckA (DK67_277).
  Phosphoenolpyruvate => Pyruvate. Nucleoside triphosphate + Pyruvate <=> NDP + Phosphoenolpyruvate (R02320, EC 2.7.1.40). Catalysed by pyruvate kinase: pyk.
  (S)-Malate <=> Fumarate. (S)-Malate <=> Fumarate + H2O (R01082, EC 4.2.1.2). Catalysed by fumarate hydratase, class I: DK67_1857; fumarate hydratase, class II: fumC (DK67_2214).
  (S)-Lactate => Pyruvate. (S)-Lactate + 2 Ferricytochrome c <=> Pyruvate + 2 Ferrocytochrome c + 2 H+ (R00196, EC 1.1.2.3). Catalysed by L-lactate dehydrogenase (cytochrome): DK67_2873.
  Acetaldehyde <=> Acetate. Acetaldehyde + NAD+ + H2O <=> Acetate + NADH + H+ (R00710, EC 1.2.1.3). Catalysed by aldehyde dehydrogenase (NAD+): aldA (DK67_2642), DK67_2965.
  Acetaldehyde <=> Acetate. Acetaldehyde + NADP+ + H2O <=> Acetate + NADPH + H+ (R00711, EC 1.2.1.-). Catalysed by aldehyde dehydrogenase: acoD (DK67_2036).
  Ethanol <=> Acetaldehyde. Ethanol + NAD+ <=> Acetaldehyde + NADH + H+ (R00754, EC 1.1.1.1). Catalysed by S-(hydroxymethyl)glutathione dehydrogenase / alcohol dehydrogenase: DK67_67; alcohol dehydrogenase, propanol-preferring: DK67_1956, DK67_2035.
  (R)-S-Lactoylglutathione => (R)-Lactate. (R)-S-Lactoylglutathione + H2O <=> Glutathione + (R)-Lactate (R01736, EC 3.1.2.6). Catalysed by hydroxyacylglutathione hydrolase: gloB (DK67_421), DK67_801.
  (R)-Lactaldehyde <=> Methylglyoxal. (R)-Lactaldehyde + NAD+ <=> Methylglyoxal + NADH + H+ (R02527, EC 1.1.1.79). Catalysed by glyoxylate/hydroxypyruvate reductase: DK67_183.
  (R)-S-Lactoylglutathione <=> Methylglyoxal. (R)-S-Lactoylglutathione <=> Glutathione + Methylglyoxal (R02530, EC 4.4.1.5). Catalysed by lactoylglutathione lyase: gloA (DK67_1029), DK67_137.

[Compounds on the reference map, across all species]
Pyruvate; Acetyl-CoA; Acetate; Oxaloacetate; Succinate; Formate; Thiamin diphosphate; Phosphoenolpyruvate; Malonyl-CoA; Acetaldehyde; Fumarate; (S)-Malate; (S)-Lactate; Acetyl phosphate; (R)-Lactate; Acetoacetyl-CoA; (S)-Lactaldehyde; Ethanol; Methylglyoxal; (R)-Lactaldehyde; (R)-2-Hydroxybutane-1,2,4-tricarboxylate; (R)-2-Ethylmalate; alpha-Isopropylmalate; Acetylenedicarboxylate; (R)-S-Lactoylglutathione; 2-Hydroxyethylenedicarboxylate; 2-(alpha-Hydroxyethyl)thiamine diphosphate; Acetyl adenylate; 2-Propylmalate; Enzyme N6-(lipoyl)lysine; Enzyme N6-(dihydrolipoyl)lysine; [Dihydrolipoyllysine-residue acetyltransferase] S-acetyldihydrolipoyllysine

[Modules complete in this genome]
  Pyruvate oxidation, pyruvate => acetyl-CoA (M00307)
  CAM (Crassulacean acid metabolism), light (M00169)

[Related pathways]
  Glycolysis / Gluconeogenesis; Citrate cycle (TCA cycle); Fatty acid biosynthesis; Alanine, aspartate and glutamate metabolism; Glycine, serine and threonine metabolism; Valine, leucine and isoleucine biosynthesis; Lysine biosynthesis; Glyoxylate and dicarboxylate metabolism; Propanoate metabolism; Butanoate metabolism; Nicotinate and nicotinamide metabolism
